Sulfur cycle - Thiomonas intermedia
KEGG pathway tin01320
Organism: Thiomonas intermedia (Prokaryotes > Bacteria > Betaproteobacteria > Thiomonas)
Derived from the reference map by orthology, which does not show that the pathway is active here.
Class: Pathway map

[Reactions]
  Sulfate => Adenylyl sulfate. ATP + Sulfate <=> Diphosphate + Adenylyl sulfate (R00529, EC 2.7.7.4). Catalysed by bifunctional enzyme CysN/CysC: Tint_0316; sulfate adenylyltransferase subunit 2: Tint_0317.
  Adenylyl sulfate => 3'-Phosphoadenylyl sulfate. ATP + Adenylyl sulfate <=> ADP + 3'-Phosphoadenylyl sulfate (R00509, EC 2.7.1.25). Catalysed by bifunctional enzyme CysN/CysC: Tint_0316.
  Thiosulfate => Tetrathionate. 2 Thiosulfate + 2 Ferricytochrome c <=> Tetrathionate + 2 Ferrocytochrome c (R00029, EC 1.8.2.2). Catalysed by thiosulfate dehydrogenase: Tint_0278, Tint_2892.
  Thiosulfate => Sulfate. Thiosulfate + 5 H2O + 8 Ferricytochrome c <=> 2 Sulfate + 8 Ferrocytochrome c + 10 H+ (R10151). Catalysed by L-cysteine S-thiosulfotransferase: Tint_2296, Tint_3151; L-cysteine S-thiosulfotransferase: Tint_2295, Tint_3152; S-sulfosulfanyl-L-cysteine sulfohydrolase: Tint_2294; sulfane dehydrogenase subunit SoxC: Tint_2300; sulfur-oxidizing protein SoxY: Tint_2298, Tint_3157; sulfur-oxidizing protein SoxZ: Tint_2297, Tint_3158; S-disulfanyl-L-cysteine oxidoreductase SoxD: Tint_2299.
  Hydrogen sulfide => Sulfur. Hydrogen sulfide + 2 Ferricytochrome c <=> Sulfur + 2 Ferrocytochrome c + 2 H+ (R09499, EC 1.8.2.3). Catalysed by sulfide dehydrogenase [flavocytochrome c] flavoprotein chain: Tint_2079, Tint_2899; cytochrome subunit of sulfide dehydrogenase: Tint_2078, Tint_2898.

[Modules complete in this genome]
  Sulfur oxidation, SOX system, thiosulfate => sulfate (M00595)
  Sulfide oxidation, sulfide => sulfur (M00985)
